One subsystem of blankName (saracardoso/Metabolic_Models), a genome-scale metabolic model of Homo sapiens: 63 reactions and 50 genes.

reaction | equation | compartment | EC | gene rule | PMID
MAR00457 | ATP + glycerate -> 3-phospho-D-glycerate + ADP + H+ | cytosol | 2.7.1.31 | GLYCTK | 16753811, 216417, 2537226, 6252205
MAR03839 | 3-phospho-D-glycerate + NAD+ <-> 3-phosphonooxypyruvate + H+ + NADH | cytosol | 1.1.1.95 | PHGDH or UBAC2 | 14645240
MAR03841 | 3-phosphonooxypyruvate + glutamate <-> 3-phosphoserine + AKG | cytosol | 2.6.1.52 | PSAT1 | 12633500, 6089514
MAR03843 | 3-phosphoserine + H2O -> Pi + serine | cytosol | 3.1.3.3 | VPS29 or PSPH | 4307821
MAR03845 | serine + THF -> 5,10-methylene-THF + glycine + H2O | cytosol | 2.1.2.1 | SHMT1 | 10762066, 6821365, 8505317 Closed in the default model.
MAR03901 | glycine + SAM -> H+ + SAH + sarcosine | cytosol | 2.1.1.20 | GNMT | 9597750
MAR04700 | formaldehyde + H+ + NADPH + sarcosine <-> dimethylglycine + H2O + NADP+ | cytosol | 1.5.8.4 | PDPR or DMGDH | -
MAR04582 | arginine + glycine -> guanidinoacetate + ornithine | cytosol | 2.1.4.1 | GATM | 15465786, 9148748 Closed in the default model.
Formation of Hexanoyl-Glycine | glycine + hexanoyl-CoA -> CoA + H+ + Hexanoyl-Glycine | cytosol | 2.3.1.13 | GLYAT | 500826, 8283379, 22133302, 8725270 Closed in the default model.
Formation of Suberyl-Glycine | glycine + Suberyl Coenzyme A -> CoA + H+ + Suberyl-Glycine | cytosol | 2.3.1.13 | GLYAT | 2775902, 947635 Closed in the default model.
MAR03883 | serine -> H+ + NH3 + pyruvate | cytosol | 4.3.1.17, 4.3.1.19 | SDS or SDSL or SRR | 4433562 Closed in the default model.
MAR04198 | pyruvate + serine -> alanine + hydroxypyruvate | cytosol | 2.6.1.51 | AGXT | 10347152, 6469715
MAR04200 | serine -> dehydroalanine + H2O | cytosol | 4.3.1.17, 4.3.1.19 | SDS or SDSL or SRR | 4433562 Closed in the default model.
MAR03974 | dehydroalanine + H2O -> H+ + NH3 + pyruvate | cytosol | 4.3.1.17, 4.3.1.19 | SDS or SDSL or SRR | 15618015, 4156834 Closed in the default model.
MAR00460 | ATP + glycerate -> 3-phospho-D-glycerate + ADP + H+ | mitochondria | 2.7.1.31 | GLYCTK | 16753811, 216417, 2537226, 6252205 Closed in the default model.
MAR03750 | CoA + H+ + isobutyrylglycine -> glycine + isobutyryl-CoA | mitochondria | 2.3.1.13 | GLYAT or GLYATL2 or GLYATL1 | 3707752 Closed in the default model.
MAR03771 | CoA + H+ + isovalerylglycine <-> glycine + isovaleryl-CoA | mitochondria | 2.3.1.13 | GLYAT or GLYATL2 or GLYATL1 | 3707752
MAR03782 | 2-methylbutyryl-CoA + glycine -> 2-methylbutyrylglycine + CoA + H+ | mitochondria | 2.3.1.13 | GLYAT or GLYATL2 or GLYATL1 | 3707752 Closed in the default model.
MAR03847 | CoA + L-2-amino-3-oxobutanoic acid <-> acetyl-CoA + glycine | mitochondria | 2.3.1.29 | GCAT | -
Acetylation of Glycine | acetyl-CoA + glycine -> CoA + H+ + Acetyl-Glycine | mitochondria | - | - | 24816252
Acetylation of Threonine | acetyl-CoA + threonine -> CoA + H+ + Acetyl-Threonine | mitochondria | - | - | 24816252 Closed in the default model.
Acetylation of Homoserine | acetyl-CoA + homoserine -> CoA + H+ + Acetylhomoserine | mitochondria | - | - | 24816252 Closed in the default model.
MAR03939 | 2-amino-3-oxoadipate + CoA <-> glycine + succinyl-CoA | mitochondria | 2.3.1.37 | ALAS1 or ALAS2 or CPNE7 | 7592562
MAR04742 | glycine + H+ + succinyl-CoA -> 5-aminolevulinate + CO2 + CoA | mitochondria | 2.3.1.37 | ALAS1 or ALAS2 or CPNE7 | 7592562
MAR04792 | 5,10-methylene-THF + glycine + H2O <-> serine + THF | mitochondria | 2.1.2.1 | SHMT2 | 10762066, 6821365, 8505317
MAR08434 | S-aminomethyldihydrolipoamide + THF -> 5,10-methylene-THF + dihydrolipoamide + H+ + NH3 | mitochondria | 1.8.1.4, 2.1.2.10 | DLD and GCSH and AMT and GLDC | -
MAR06409 | H+ + lipoamide + NADH <-> dihydrolipoamide + NAD+ | mitochondria | 1.8.1.4, 2.1.2.10 | DLD and GCSH and AMT and GLDC | 2643922
MAR08436 | S-aminomethyldihydrolipoylprotein + THF -> 5,10-methylene-THF + dihydrolipoylprotein + H+ + NH3 | mitochondria | 1.8.1.4, 2.1.2.10 | DLD and GCSH and AMT and GLDC | -
MAR08437 | H+ + lipoylprotein + NADH <-> dihydrolipoylprotein + NAD+ | mitochondria | 1.8.1.4, 2.1.2.10 | DLD and GCSH and AMT and GLDC | -
MAR08433 | glycine + H+ + lipoamide -> CO2 + S-aminomethyldihydrolipoamide | mitochondria | 1.8.1.4, 2.1.2.10 | DLD and GCSH and AMT and GLDC | -
MAR08435 | glycine + H+ + lipoylprotein -> CO2 + S-aminomethyldihydrolipoylprotein | mitochondria | 1.4.4.2 | DLD and GCSH and AMT and GLDC | -
Formation of Propionyl-Glycine | glycine + propanoyl-CoA -> CoA + H+ + Propionyl-Glycine | mitochondria | 2.3.1.13 | GLYAT | - Closed in the default model.
Formation of Tiglylglycine | glycine + tiglyl-CoA -> CoA + H+ + Tiglyl Glycine | mitochondria | 2.3.1.13 | GLYAT | - Closed in the default model.
MAR03752 | FADH2 + methacrylyl-CoA <-> FAD + isobutyryl-CoA | mitochondria | 1.3.8.5 | ACADSB | -
MAR03772 | 3-methylcrotonoylglycine + CoA + H+ -> 3-methylcrotonyl-CoA + glycine | mitochondria | 2.3.1.13 | GLYAT or GLYATL2 or GLYATL1 | 657530, 11406611 Closed in the default model.
MAR03770 | 3-methylcrotonyl-CoA + FADH2 -> FAD + isovaleryl-CoA | mitochondria | 1.3.8.5 | ACADSB | - Closed in the default model.
MAR03784 | 2-methylbutyryl-CoA + FAD <-> FADH2 + tiglyl-CoA | mitochondria | 1.3.8.5 | ACADSB | -
MAR03849 | H2O + O2 + sarcosine -> formaldehyde + glycine + H2O2 | peroxisome | 1.5.3.1, 1.5.99.1 | SARDH or PIPOX | - Closed in the default model.
MAR04789 | glycine + H2O + O2 -> glyoxalate + H+ + H2O2 + NH3 | peroxisome | 1.4.3.3 | DAO | - Closed in the default model.
MAR04791 | alanine + glyoxalate -> glycine + pyruvate | peroxisome | 2.6.1.44 | AGXT | - Closed in the default model.
MAR04467 | pyruvate + serine -> alanine + hydroxypyruvate | peroxisome | 2.6.1.51 | AGXT | - Closed in the default model.
MAR03852 | aminoacetone + H2O + O2 -> H+ + H2O2 + methylglyoxal + NH3 | cytosol | 1.4.3.21 | AOC3 | - Closed in the default model.
MAR03856 | H+ + methylglyoxal + NADH -> D-lactaldehyde + NAD+ | cytosol | 1.1.1.79, 1.1.1.81 | GRHPR | -
MAR03860 | H+ + L-2-amino-3-oxobutanoic acid -> aminoacetone + CO2 | mitochondria | - | - | -
MAR04199 | H2O + N-acetyl-L-alanine -> acetate + alanine | cytosol | 3.5.1.14 | ABHD14A-ACY1 or ACY1 | 9518469 Closed in the default model.
MAR04584 | ATP + creatine <-> ADP + creatine-phosphate + H+ | cytosol | 2.7.3.2 | CKM or CKMT2 or CKB or CKMT1A or CKMT1B | -
MAR04696 | choline + NAD+ -> betaine_aldehyde + H+ + NADH | cytosol | 1.1.99.1 | CHDH | -
MAR04697 | betaine_aldehyde + H2O + NAD+ -> betaine + 2 H+ + NADH | cytosol | 1.2.1.8 | ALDH7A1 | 10505788, 7646513
MAR04699 | betaine + homocysteine -> dimethylglycine + methionine | cytosol | 2.1.1.5 | BHMT2 or BHMT | - Closed in the default model.
MAR04698 | betaine_aldehyde + H2O + NADP+ -> betaine + 2 H+ + NADPH | cytosol | 1.2.1.8 | ALDH7A1 | 10505788, 7646513 Closed in the default model.
MAR04788 | alanine + glyoxalate -> glycine + pyruvate | mitochondria | 2.6.1.44 | AGXT2 or AGXT | - Closed in the default model.
MAR08439 | dimethylglycine + FAD + H2O -> FADH2 + formaldehyde + sarcosine | mitochondria | 1.5.8.4 | DMGDH | - Closed in the default model.
MAR08441 | choline + FAD -> betaine_aldehyde + FADH2 | mitochondria | 1.1.99.1 | CHDH | - Closed in the default model.
MAR08440 | betaine_aldehyde + H2O + NAD+ -> betaine + 2 H+ + NADH | mitochondria | 1.2.1.8 | ALDH7A1 | - Closed in the default model.
MAR09718 | ATP + homoserine -> ADP + H+ + O-phospho-L-homoserine | cytosol | 2.7.1.39 | - | -
MAR09486 | H2O + O-phospho-L-homoserine -> Pi + threonine | cytosol | 4.2.3.1 | THNSL1 | -
MAR04284 | threonine -> acetaldehyde + glycine | cytosol | - | - | - Closed in the default model.
MAR04348 | threonine -> 2-oxobutyrate + H+ + NH3 | cytosol | 4.3.1.19 | SDS or SDSL | - Closed in the default model.
MAR08442 | 2-oxobutyrate + CoA + NAD+ -> CO2 + NADH + propanoyl-CoA | cytosol | 1.2.7.2 | - | - Closed in the default model.
MAR05392 | 6 ATP + 6 glutamate + THF -> 6 ADP + 6 H+ + 6 Pi + THF-hexaglutamate | cytosol | 6.3.2.17 | FPGS | 16859665, 2645826, 2695555, 7027025, 7142207
MAR05393 | 6 H2O + THF-hexaglutamate -> 6 glutamate + THF | cytosol | 3.4.19.9 | GGH | 12909365, 16859665
MAR07702 | glyoxalate + H+ + NADPH <-> glycolate + NADP+ | cytosol | 1.1.1.79, 1.1.1.81 | GRHPR | -
MAR07703 | glycolate + O2 -> glyoxalate + H2O2 | cytosol | 1.1.3.15 | HAO1 or HAO2 | - Closed in the default model.

Genes: GLYCTK, GLYAT, GLYATL2, GLYATL1, ACADSB, PHGDH, UBAC2, PSAT1, VPS29, PSPH, SHMT1, GCAT, SARDH, PIPOX, AOC3, GRHPR, SDS, SDSL, SRR, GNMT, ALAS1, ALAS2, CPNE7, AGXT, ABHD14A-ACY1, ACY1, GATM, CKM, CKMT2, CKB, CKMT1A, CKMT1B, CHDH, ALDH7A1, BHMT2, BHMT, PDPR, DMGDH, AGXT2, DAO, SHMT2, FPGS, GGH, DLD, GCSH, AMT, GLDC, HAO1, HAO2, THNSL1

Subsystem: Glycine, serine and threonine metabolism